One subsystem of AGORA2 Acinetobacter lwoffii ERR2221242, a genome-scale metabolic model of Acinetobacter lwoffii ERR2221242, version 2.01: 5 reactions and 2 genes.

1. carbamate hydro-lyase, EC 4.2.1.104
   Cyanate + H2O -> Carbamate  (cytosol)
   Genes: ERR2221242.contigs.RAST.CDS.1194

2. carbamate hydro-lyase, EC 4.2.1.104
   Carbamate + 2 H+ <-> CO2 + Ammonium  (cytosol)
   Genes: ERR2221242.contigs.RAST.CDS.1194

3. Cyanate C-N-lyase
   Cyanate + H+ + Bicarbonate <-> Carbamate + CO2  (cytosol)
   Genes: ERR2221242.contigs.RAST.CDS.1194

4. nitric oxide dioxygenase, EC 1.14.12.17
   NADH + 2 Nitric oxide + 2 O2 -> H+ + NAD+ + 2 Nitrate  (cytosol)
   Genes: ERR2221242.contigs.RAST.CDS.814

5. nitric oxide dioxygenase, EC 1.14.12.17
   NADPH + 2 Nitric oxide + 2 O2 -> H+ + NADP+ + 2 Nitrate  (cytosol)
   Genes: ERR2221242.contigs.RAST.CDS.814

Genes: ERR2221242.contigs.RAST.CDS.1194, ERR2221242.contigs.RAST.CDS.814

Subsystem: Nitrogen metabolism